One subsystem of Salmonella typhimurium LT2 (ModelSEED/ProjectNotebooks), a genome-scale metabolic model of Salmonella enterica subsp. enterica serovar Typhimurium str. LT2: 18 reactions and 24 genes.
The model file names no subsystems; reactions are grouped by the subsystem or pathway that their identifiers have in BiGG, VMH, KEGG or MetaCyc, so a group may be only a fragment of its pathway.

1. L-1-Pyrroline-5-carboxylate:NAD+ oxidoreductase, EC 1.5.1.12
   2 H2O + NAD + 1-Pyrroline-5-carboxylate ⇌ NADH + L-Glutamate + H+  (cytosol)
   Genes: peg_4533

2. L-Glutamine:D-fructose-6-phosphate aminotransferase (hexose, EC 2.6.1.16
   D-fructose-6-phosphate + L-Glutamine ⇌ L-Glutamate + D-Glucosamine phosphate  (cytosol)
   Genes: peg_3734

3. L-Glutamate:NAD+ oxidoreductase (deaminating), EC 1.4.1.2, 1.4.1.3, 1.4.1.4
   H2O + L-Glutamate + NAD ⇌ NADH + NH3 + 2-Oxoglutarate + H+  (cytosol)
   Genes: peg_1736

4. L-Glutamate:NADP+ oxidoreductase (deaminating), EC 1.4.1.3, 1.4.1.4
   H2O + L-Glutamate + NADP ⇌ NH3 + NADPH + 2-Oxoglutarate + H+  (cytosol)
   Genes: peg_1257 or peg_1736

5. L-Glutamate:NADP+ oxidoreductase (transaminating), EC 1.4.1.13
   2 L-Glutamate + NADP ⇌ NADPH + 2-Oxoglutarate + L-Glutamine + H+  (cytosol)
   Genes: peg_2395 or peg_3216 or peg_3217

6. 4-Aminobutanoate:2-oxoglutarate aminotransferase, EC 2.6.1.19
   GABA + 2-Oxoglutarate ⇌ 4-Oxobutanoate + L-Glutamate  (cytosol)
   Genes: peg_2694

7. L-Glutamate:ammonia ligase (ADP-forming), EC 6.3.1.2
   NH3 + L-Glutamate + ATP → Phosphate + ADP + L-Glutamine + H+  (cytosol)
   Genes: peg_3860

8. L-Glutamine amidohydrolase, EC 3.5.1.2, 3.5.1.38, 6.3.5.4
   H2O + L-Glutamine → NH3 + L-Glutamate  (cytosol)
   Genes: peg_1475

9. L-Aspartate:2-oxoglutarate aminotransferase, EC 2.6.1.1
   2-Oxoglutarate + L-Aspartate ⇌ L-Glutamate + Oxaloacetate  (cytosol)
   Genes: peg_1506 or peg_963

10. L-aspartate:L-glutamine amido-ligase (AMP-forming), EC 6.3.5.4
   H2O + L-Aspartate + ATP + L-Glutamine → AMP + L-Glutamate + L-Asparagine + PPi  (cytosol)
   Genes: peg_653

11. L-Asparagine amidohydrolase, EC 3.5.1.1, 3.5.1.38
   H2O + L-Asparagine → NH3 + L-Aspartate  (cytosol)
   Genes: peg_1252 or peg_3475 or peg_2998

12. L-Citrulline:L-aspartate ligase (AMP-forming), EC 6.3.4.5
   Citrulline + L-Aspartate + ATP ⇌ AMP + L-Argininosuccinate + PPi  (cytosol)
   Genes: peg_3178

13. N-(L-Argininosuccinate) arginie-lyase, EC 4.3.2.1
   L-Argininosuccinate ⇌ L-Arginine + Fumarate  (cytosol)
   Genes: peg_3976

14. L-Aspartate ammonia-lyase, EC 3.5.1.38, 4.3.1.1
   L-Aspartate ⇌ NH3 + Fumarate  (cytosol)
   Genes: peg_4163

15. L-Aspartate:ammonia ligase (AMP-forming), EC 6.3.1.1, 6.3.5.4
   NH3 + L-Aspartate + ATP → AMP + L-Asparagine + PPi  (cytosol)
   Genes: peg_3750

16. L-Aspartic acid:oxygen oxidoreductase (deaminating), EC 1.4.3.16, 1.4.3.2
   H2O + L-Aspartate + O2 → NH3 + H2O2 + Oxaloacetate  (cytosol)
   Genes: peg_2555

17. Succinate-semialdehyde:NAD+ oxidoreductase, EC 1.2.1.16, 1.2.1.24
   H2O + 4-Oxobutanoate + NAD ⇌ NADH + Succinate + 2 H+  (cytosol)
   Genes: peg_4347 or peg_1474

18. Succinate-semialdehyde:NADP+ oxidoreductase, EC 1.2.1.16, 1.2.1.79
   H2O + 4-Oxobutanoate + NADP ⇌ NADPH + Succinate + 2 H+  (cytosol)
   Genes: peg_2693 or peg_4347 or peg_1474

Genes: peg_3734, peg_4533, peg_4347, peg_1474, peg_2693, peg_3178, peg_1736, peg_1257, peg_3860, peg_1475, peg_3976, peg_653, peg_2395, peg_3216, peg_3217, peg_2694, peg_3750, peg_1252, peg_3475, peg_2998, peg_4163, peg_1506, peg_963, peg_2555

Subsystem: Alanine, aspartate and glutamate metabolism